ecModel_batch (SysBioChalmers/EnzymeConstrained_humanModels): Transport reactions (part 1 of 35)
Organism: Homo sapiens
8210 reactions and 635 genes.

reaction | equation | compartment | EC | gene rule | PMID
HMR_7294 | glucosyl-(alpha-D-mannosyl)6-beta-D-mannosyl-diacetylchitobiosyl-L-asparagine (protein) [endoplasmic reticulum] → glucosyl-(alpha-D-mannosyl)6-beta-D-mannosyl-diacetylchitobiosyl-L-asparagine (protein) [Golgi apparatus] | several | - | - | -
HMR_7295 | (alpha-D-Glucosyl)3-(alpha-D-mannosyl)8-beta-D-mannosyl-diacetylchitobiosyl-L-asparagine (protein) [endoplasmic reticulum] → (alpha-D-Glucosyl)3-(alpha-D-mannosyl)8-beta-D-mannosyl-diacetylchitobiosyl-L-asparagine (protein) [Golgi apparatus] | several | - | - | -
HMR_7296 | (alpha-D-Glucosyl)2-(alpha-D-mannosyl)8-beta-D-mannosyl-diacetylchitobiosyl-L-asparagine (protein) [endoplasmic reticulum] → (alpha-D-Glucosyl)2-(alpha-D-mannosyl)8-beta-D-mannosyl-diacetylchitobiosyl-L-asparagine (protein) [Golgi apparatus] | several | - | - | -
HMR_7297 | (alpha-D-Glucosyl)-(alpha-D-mannosyl)8-beta-D-mannosyl-diacetylchitobiosyl-L-asparagine (protein) [endoplasmic reticulum] → (alpha-D-Glucosyl)-(alpha-D-mannosyl)8-beta-D-mannosyl-diacetylchitobiosyl-L-asparagine (protein) [Golgi apparatus] | several | - | - | -
HMR_7298 | glucosyl-(alpha-D-mannosyl)7-beta-D-mannosyl-diacetylchitobiosyl-L-asparagine, isoform B (protein) [endoplasmic reticulum] → glucosyl-(alpha-D-mannosyl)7-beta-D-mannosyl-diacetylchitobiosyl-L-asparagine, isoform B (protein) [Golgi apparatus] | several | - | - | -
HMR_7299 | glucosyl-(alpha-D-mannosyl)7-beta-D-mannosyl-diacetylchitobiosyl-L-asparagine, isoform C (protein) [endoplasmic reticulum] → glucosyl-(alpha-D-mannosyl)7-beta-D-mannosyl-diacetylchitobiosyl-L-asparagine, isoform C (protein) [Golgi apparatus] | several | - | - | -
HMR_7300 | (alpha-D-mannosyl)7-beta-D-mannosyl-diacetylchitobiosyl-L-asparagine, isoform B (protein) [endoplasmic reticulum] → (alpha-D-mannosyl)7-beta-D-mannosyl-diacetylchitobiosyl-L-asparagine, isoform B (protein) [Golgi apparatus] | several | - | - | -
HMR_1702 | 25(R)DHCA-CoA [endoplasmic reticulum] + 2 ATP [endoplasmic reticulum] + 2 H2O [endoplasmic reticulum] → 25(R)DHCA-CoA [peroxisome] + 2 ADP [endoplasmic reticulum] + 2 Pi [endoplasmic reticulum] | several | - | - | -
(reversible) | 25(R)DHCA-CoA [peroxisome] → 25(R)DHCA-CoA [cytosol] | several | - | - | -
HMR 1701 | 25(R)DHCA-CoA [cytosol] → 25(R)DHCA-CoA [peroxisome] | several | - | - | -
HMR 1744 | 5beta-cholestan-3alpha,7alpha,12alpha,24(S)-tetrol [cytosol] → 5beta-cholestan-3alpha,7alpha,12alpha,24(S)-tetrol [mitochondria] | several | - | - | -
HMR 1745 | 5beta-cholestan-3alpha,7alpha,24(S)-triol [cytosol] → 5beta-cholestan-3alpha,7alpha,24(S)-triol [mitochondria] | several | - | - | -
HMR 1752 | tetraHCA [mitochondria] → tetraHCA [cytosol] | several | - | - | -
HMR 1753 | 3,7,24THCA [mitochondria] → 3,7,24THCA [cytosol] | several | - | - | -
HMR 1758 | 25(R)TetraHCA-CoA [cytosol] → 25(R)TetraHCA-CoA [peroxisome] | several | - | - | -
HMR 1759 | 3,7,24THCA-CoA [cytosol] → 3,7,24THCA-CoA [peroxisome] | several | - | - | -
HMR_9585 | H+ [cytosol] + quinidine [extracellular] → H+ [extracellular] + quinidine [cytosol] | several | - | SLC67A1 or ENSG00000276130 | -
HMR_9586 | Mg2+ [extracellular] → Mg2+ [cytosol] | several | - | SLC41A1 or SLC41A2 | -
HMR_9587 | Cu2+ [extracellular] → Cu2+ [cytosol] | several | - | SLC31A1 | -
HMR_0004 | 1-acylglycerol-chylomicron pool [extracellular] → 1-acylglycerol-chylomicron pool [cytosol] | several | - | - | -
HMR 0015 | NEFA blood pool in → 0.0048 (10Z)-heptadecenoic acid + 0.0016 (11Z,14Z)-eicosadienoic acid + 0.0016 (11Z,14Z,17Z)-eicosatrienoic acid + 0.0001 (13Z)-eicosenoic acid + 0.0001 (13Z)-octadecenoic acid + 0.0001 (13Z,16Z)-docosadienoic acid + 0.0001 (4Z,7Z,10Z,13Z,16Z)-DPA + 0.0001 (6Z,9Z)-octadecadienoic acid + 0.0001 (6Z,9Z,12Z,15Z,18Z)-TPA + 0.0001 (6Z,9Z,12Z,15Z,18Z,21Z)-THA + 0.0001 (7Z)-octadecenoic acid + 0.0001 (7Z)-tetradecenoic acid + 0.0001 (9E)-tetradecenoic acid + 0.0001 (9Z,12Z,15Z,18Z)-TTA + 0.0001 (9Z,12Z,15Z,18Z,21Z)-TPA + 0.0001 10,13,16,19-docosatetraenoic acid + 0.0001 10,13,16-docosatriynoic acid + 0.0001 12,15,18,21-tetracosatetraenoic acid + 0.0001 13,16,19-docosatrienoic acid + 0.0001 7-palmitoleic acid + 0.0001 8,11-eicosadienoic acid + 0.0001 9-eicosenoic acid + 0.0001 9-heptadecylenic acid + 0.0017 adrenic acid + 0.0137 arachidonate + 0.0007 behenic acid + 0.0005 cerotic acid + 0.0001 cis-cetoleic acid + 0.0002 cis-erucic acid + 0.0001 cis-gondoic acid + 0.0001 cis-vaccenic acid + 0.0046 DHA + 0.0025 dihomo-gamma-linolenate + 0.0019 DPA + 0.0011 eicosanoate + 0.0001 elaidate + 0.002 EPA + 0.0048 gamma-linolenate + 0.0001 henicosanoic acid + 0.0034 lauric acid + 0.0012 lignocerate + 0.071 linoleate + 0.0005 linolenate + 0.0056 margaric acid + 0.0005 mead acid + 0.0283 myristic acid + 0.0003 nervonic acid + 0.0001 nonadecylic acid + 0.3746 oleate + 0.0001 omega-3-arachidonic acid + 0.2949 palmitate + 0.0686 palmitolate + 0.003 pentadecylic acid + 0.0001 physeteric acid + 0.1031 stearate + 0.0001 stearidonic acid + 0.0002 tricosanoic acid + 0.0001 tridecylic acid + 0.0001 ximenic acid | extracellular | - | - | -
HMR 0016 | 0.0001 (10Z)-heptadecenoic acid + 0.0023 (11Z,14Z)-eicosadienoic acid + 0.0003 (11Z,14Z,17Z)-eicosatrienoic acid + 0.0002 (13Z)-eicosenoic acid + 0.003 (13Z)-octadecenoic acid + 0.0001 (13Z,16Z)-docosadienoic acid + 0.0001 (4Z,7Z,10Z,13Z,16Z)-DPA + 0.0001 (6Z,9Z)-octadecadienoic acid + 0.0001 (6Z,9Z,12Z,15Z,18Z)-TPA + 0.0001 (6Z,9Z,12Z,15Z,18Z,21Z)-THA + 0.0001 (7Z)-octadecenoic acid + 0.0004 (7Z)-tetradecenoic acid + 0.0023 (9E)-tetradecenoic acid + 0.0001 (9Z,12Z,15Z,18Z)-TTA + 0.0001 (9Z,12Z,15Z,18Z,21Z)-TPA + 0.0001 10,13,16,19-docosatetraenoic acid + 0.0001 10,13,16-docosatriynoic acid + 0.0001 12,15,18,21-tetracosatetraenoic acid + 0.0001 13,16,19-docosatrienoic acid + 0.0045 7-palmitoleic acid + 0.0002 8,11-eicosadienoic acid + 0.001 9-eicosenoic acid + 0.0037 9-heptadecylenic acid + 0.0008 adrenic acid + 0.0051 arachidonate + 0.0002 behenic acid + 0.0001 cerotic acid + 0.0001 cis-cetoleic acid + 0.0002 cis-erucic acid + 0.0046 cis-gondoic acid + 0.0204 cis-vaccenic acid + 0.0012 DHA + 0.0021 dihomo-gamma-linolenate + 0.0009 DPA + 0.0009 eicosanoate + 0.0001 elaidate + 0.0009 EPA + 0.0005 gamma-linolenate + 0.0001 henicosanoic acid + 0.0061 lauric acid + 0.0001 lignocerate + 0.1573 linoleate + 0.0073 linolenate + 0.0001 margaric acid + 0.0001 mead acid + 0.035 myristic acid + 0.0001 nervonic acid + 0.0001 nonadecylic acid + 0.383 oleate + 0.0004 omega-3-arachidonic acid + 0.2478 palmitate + 0.0395 palmitolate + 0.0039 pentadecylic acid + 0.0001 physeteric acid + 0.0613 stearate + 0.0001 stearidonic acid + 0.0001 tricosanoic acid + 0.0001 tridecylic acid + 0.0001 ximenic acid → NEFA blood pool out | extracellular | - | - | -
(arm) | (10Z)-heptadecenoic acid → pmet_HMR_0240 | extracellular | - | SLC27A6 or FABP3 or SLC27A1 or CD36 or SLC27A3 or FABP2 or FABP1 or FABP7 or FABP5 or SLC27A4 or FABP6 or FABP4 or FABP12 or FABP9 or ENSG00000263163 | -
(No1) | 4.6296e-05 prot_Q9Y2P4 [extracellular] + pmet_HMR_0240 [extracellular] → (10Z)-heptadecenoic acid [cytosol] | several | - | SLC27A6 | -
HMR 0243 | (10Z)-heptadecenoic acid [cytosol] + ATP [cytosol] + H2O [cytosol] → (10Z)-heptadecenoic acid [extracellular] + ADP [cytosol] + Pi [cytosol] | several | - | ABCA1 | -
(No2) | 4.6296e-05 prot_P05413 [extracellular] + pmet_HMR_0240 [extracellular] → (10Z)-heptadecenoic acid [cytosol] | several | - | FABP3 | -
(No3) | 4.6296e-05 prot_Q6PCB7 [extracellular] + pmet_HMR_0240 [extracellular] → (10Z)-heptadecenoic acid [cytosol] | several | - | SLC27A1 | -
(No4) | 4.6296e-05 prot_P16671 [extracellular] + pmet_HMR_0240 [extracellular] → (10Z)-heptadecenoic acid [cytosol] | several | - | CD36 | -
(No5) | 4.6296e-05 prot_Q5K4L6 [extracellular] + pmet_HMR_0240 [extracellular] → (10Z)-heptadecenoic acid [cytosol] | several | - | SLC27A3 | -
(No6) | 4.6296e-05 prot_P12104 [extracellular] + pmet_HMR_0240 [extracellular] → (10Z)-heptadecenoic acid [cytosol] | several | - | FABP2 | -
(No7) | 4.6296e-05 prot_P07148 [extracellular] + pmet_HMR_0240 [extracellular] → (10Z)-heptadecenoic acid [cytosol] | several | - | FABP1 | -
(No8) | 4.6296e-05 prot_O15540 [extracellular] + pmet_HMR_0240 [extracellular] → (10Z)-heptadecenoic acid [cytosol] | several | - | FABP7 | -
(No9) | 4.6296e-05 prot_Q01469 [extracellular] + pmet_HMR_0240 [extracellular] → (10Z)-heptadecenoic acid [cytosol] | several | - | FABP5 | -
(No10) | 4.6296e-05 prot_Q6P1M0 [extracellular] + pmet_HMR_0240 [extracellular] → (10Z)-heptadecenoic acid [cytosol] | several | - | SLC27A4 | -
(No11) | 4.6296e-05 prot_P51161 [extracellular] + pmet_HMR_0240 [extracellular] → (10Z)-heptadecenoic acid [cytosol] | several | - | FABP6 | -
(No12) | 4.6296e-05 prot_P15090 [extracellular] + pmet_HMR_0240 [extracellular] → (10Z)-heptadecenoic acid [cytosol] | several | - | FABP4 | -
(No13) | 4.6296e-05 prot_A6NFH5 [extracellular] + pmet_HMR_0240 [extracellular] → (10Z)-heptadecenoic acid [cytosol] | several | - | FABP12 | -
(No14) | 4.6296e-05 prot_Q0Z7S8 [extracellular] + pmet_HMR_0240 [extracellular] → (10Z)-heptadecenoic acid [cytosol] | several | - | FABP9 | -
(arm) | (11Z,14Z)-eicosadienoic acid → pmet_HMR_0428 | extracellular | - | SLC27A6 or FABP3 or SLC27A1 or CD36 or SLC27A3 or FABP2 or FABP1 or FABP7 or FABP5 or SLC27A4 or FABP6 or FABP4 or FABP12 or FABP9 or ENSG00000263163 | -
(No1) | 4.6296e-05 prot_Q9Y2P4 [extracellular] + pmet_HMR_0428 [extracellular] → (11Z,14Z)-eicosadienoic acid [cytosol] | several | - | SLC27A6 | -
HMR 0431 | (11Z,14Z)-eicosadienoic acid [cytosol] + ATP [cytosol] + H2O [cytosol] → (11Z,14Z)-eicosadienoic acid [extracellular] + ADP [cytosol] + Pi [cytosol] | several | - | ABCA1 | -
(No2) | 4.6296e-05 prot_P05413 [extracellular] + pmet_HMR_0428 [extracellular] → (11Z,14Z)-eicosadienoic acid [cytosol] | several | - | FABP3 | -
(No3) | 4.6296e-05 prot_Q6PCB7 [extracellular] + pmet_HMR_0428 [extracellular] → (11Z,14Z)-eicosadienoic acid [cytosol] | several | - | SLC27A1 | -
(No4) | 4.6296e-05 prot_P16671 [extracellular] + pmet_HMR_0428 [extracellular] → (11Z,14Z)-eicosadienoic acid [cytosol] | several | - | CD36 | -
(No5) | 4.6296e-05 prot_Q5K4L6 [extracellular] + pmet_HMR_0428 [extracellular] → (11Z,14Z)-eicosadienoic acid [cytosol] | several | - | SLC27A3 | -
(No6) | 4.6296e-05 prot_P12104 [extracellular] + pmet_HMR_0428 [extracellular] → (11Z,14Z)-eicosadienoic acid [cytosol] | several | - | FABP2 | -
(No7) | 4.6296e-05 prot_P07148 [extracellular] + pmet_HMR_0428 [extracellular] → (11Z,14Z)-eicosadienoic acid [cytosol] | several | - | FABP1 | -
(No8) | 4.6296e-05 prot_O15540 [extracellular] + pmet_HMR_0428 [extracellular] → (11Z,14Z)-eicosadienoic acid [cytosol] | several | - | FABP7 | -
(No9) | 4.6296e-05 prot_Q01469 [extracellular] + pmet_HMR_0428 [extracellular] → (11Z,14Z)-eicosadienoic acid [cytosol] | several | - | FABP5 | -
(No10) | 4.6296e-05 prot_Q6P1M0 [extracellular] + pmet_HMR_0428 [extracellular] → (11Z,14Z)-eicosadienoic acid [cytosol] | several | - | SLC27A4 | -
(No11) | 4.6296e-05 prot_P51161 [extracellular] + pmet_HMR_0428 [extracellular] → (11Z,14Z)-eicosadienoic acid [cytosol] | several | - | FABP6 | -
(No12) | 4.6296e-05 prot_P15090 [extracellular] + pmet_HMR_0428 [extracellular] → (11Z,14Z)-eicosadienoic acid [cytosol] | several | - | FABP4 | -
(No13) | 4.6296e-05 prot_A6NFH5 [extracellular] + pmet_HMR_0428 [extracellular] → (11Z,14Z)-eicosadienoic acid [cytosol] | several | - | FABP12 | -
(No14) | 4.6296e-05 prot_Q0Z7S8 [extracellular] + pmet_HMR_0428 [extracellular] → (11Z,14Z)-eicosadienoic acid [cytosol] | several | - | FABP9 | -
(arm) | (11Z,14Z,17Z)-eicosatrienoic acid → pmet_HMR_0380 | extracellular | - | SLC27A6 or FABP3 or SLC27A1 or CD36 or SLC27A3 or FABP2 or FABP1 or FABP7 or FABP5 or SLC27A4 or FABP6 or FABP4 or FABP12 or FABP9 or ENSG00000263163 | -
(No1) | 4.6296e-05 prot_Q9Y2P4 [extracellular] + pmet_HMR_0380 [extracellular] → (11Z,14Z,17Z)-eicosatrienoic acid [cytosol] | several | - | SLC27A6 | -
HMR 0383 | (11Z,14Z,17Z)-eicosatrienoic acid [cytosol] + ATP [cytosol] + H2O [cytosol] → (11Z,14Z,17Z)-eicosatrienoic acid [extracellular] + ADP [cytosol] + Pi [cytosol] | several | - | ABCA1 | -
(No2) | 4.6296e-05 prot_P05413 [extracellular] + pmet_HMR_0380 [extracellular] → (11Z,14Z,17Z)-eicosatrienoic acid [cytosol] | several | - | FABP3 | -
(No3) | 4.6296e-05 prot_Q6PCB7 [extracellular] + pmet_HMR_0380 [extracellular] → (11Z,14Z,17Z)-eicosatrienoic acid [cytosol] | several | - | SLC27A1 | -
(No4) | 4.6296e-05 prot_P16671 [extracellular] + pmet_HMR_0380 [extracellular] → (11Z,14Z,17Z)-eicosatrienoic acid [cytosol] | several | - | CD36 | -
(No5) | 4.6296e-05 prot_Q5K4L6 [extracellular] + pmet_HMR_0380 [extracellular] → (11Z,14Z,17Z)-eicosatrienoic acid [cytosol] | several | - | SLC27A3 | -
(No6) | 4.6296e-05 prot_P12104 [extracellular] + pmet_HMR_0380 [extracellular] → (11Z,14Z,17Z)-eicosatrienoic acid [cytosol] | several | - | FABP2 | -
(No7) | 4.6296e-05 prot_P07148 [extracellular] + pmet_HMR_0380 [extracellular] → (11Z,14Z,17Z)-eicosatrienoic acid [cytosol] | several | - | FABP1 | -
(No8) | 4.6296e-05 prot_O15540 [extracellular] + pmet_HMR_0380 [extracellular] → (11Z,14Z,17Z)-eicosatrienoic acid [cytosol] | several | - | FABP7 | -
(No9) | 4.6296e-05 prot_Q01469 [extracellular] + pmet_HMR_0380 [extracellular] → (11Z,14Z,17Z)-eicosatrienoic acid [cytosol] | several | - | FABP5 | -
(No10) | 4.6296e-05 prot_Q6P1M0 [extracellular] + pmet_HMR_0380 [extracellular] → (11Z,14Z,17Z)-eicosatrienoic acid [cytosol] | several | - | SLC27A4 | -
(No11) | 4.6296e-05 prot_P51161 [extracellular] + pmet_HMR_0380 [extracellular] → (11Z,14Z,17Z)-eicosatrienoic acid [cytosol] | several | - | FABP6 | -
(No12) | 4.6296e-05 prot_P15090 [extracellular] + pmet_HMR_0380 [extracellular] → (11Z,14Z,17Z)-eicosatrienoic acid [cytosol] | several | - | FABP4 | -
(No13) | 4.6296e-05 prot_A6NFH5 [extracellular] + pmet_HMR_0380 [extracellular] → (11Z,14Z,17Z)-eicosatrienoic acid [cytosol] | several | - | FABP12 | -
(No14) | 4.6296e-05 prot_Q0Z7S8 [extracellular] + pmet_HMR_0380 [extracellular] → (11Z,14Z,17Z)-eicosatrienoic acid [cytosol] | several | - | FABP9 | -
(arm) | (13Z)-eicosenoic acid → pmet_HMR_0288 | extracellular | - | SLC27A6 or FABP3 or SLC27A1 or CD36 or SLC27A3 or FABP2 or FABP1 or FABP7 or FABP5 or SLC27A4 or FABP6 or FABP4 or FABP12 or FABP9 or ENSG00000263163 | -
(No1) | 4.6296e-05 prot_Q9Y2P4 [extracellular] + pmet_HMR_0288 [extracellular] → (13Z)-eicosenoic acid [cytosol] | several | - | SLC27A6 | -
HMR 0291 | (13Z)-eicosenoic acid [cytosol] + ATP [cytosol] + H2O [cytosol] → (13Z)-eicosenoic acid [extracellular] + ADP [cytosol] + Pi [cytosol] | several | - | ABCA1 | -
(No2) | 4.6296e-05 prot_P05413 [extracellular] + pmet_HMR_0288 [extracellular] → (13Z)-eicosenoic acid [cytosol] | several | - | FABP3 | -
(No3) | 4.6296e-05 prot_Q6PCB7 [extracellular] + pmet_HMR_0288 [extracellular] → (13Z)-eicosenoic acid [cytosol] | several | - | SLC27A1 | -
(No4) | 4.6296e-05 prot_P16671 [extracellular] + pmet_HMR_0288 [extracellular] → (13Z)-eicosenoic acid [cytosol] | several | - | CD36 | -
(No5) | 4.6296e-05 prot_Q5K4L6 [extracellular] + pmet_HMR_0288 [extracellular] → (13Z)-eicosenoic acid [cytosol] | several | - | SLC27A3 | -
(No6) | 4.6296e-05 prot_P12104 [extracellular] + pmet_HMR_0288 [extracellular] → (13Z)-eicosenoic acid [cytosol] | several | - | FABP2 | -
(No7) | 4.6296e-05 prot_P07148 [extracellular] + pmet_HMR_0288 [extracellular] → (13Z)-eicosenoic acid [cytosol] | several | - | FABP1 | -
(No8) | 4.6296e-05 prot_O15540 [extracellular] + pmet_HMR_0288 [extracellular] → (13Z)-eicosenoic acid [cytosol] | several | - | FABP7 | -
(No9) | 4.6296e-05 prot_Q01469 [extracellular] + pmet_HMR_0288 [extracellular] → (13Z)-eicosenoic acid [cytosol] | several | - | FABP5 | -
(No10) | 4.6296e-05 prot_Q6P1M0 [extracellular] + pmet_HMR_0288 [extracellular] → (13Z)-eicosenoic acid [cytosol] | several | - | SLC27A4 | -
(No11) | 4.6296e-05 prot_P51161 [extracellular] + pmet_HMR_0288 [extracellular] → (13Z)-eicosenoic acid [cytosol] | several | - | FABP6 | -
(No12) | 4.6296e-05 prot_P15090 [extracellular] + pmet_HMR_0288 [extracellular] → (13Z)-eicosenoic acid [cytosol] | several | - | FABP4 | -
(No13) | 4.6296e-05 prot_A6NFH5 [extracellular] + pmet_HMR_0288 [extracellular] → (13Z)-eicosenoic acid [cytosol] | several | - | FABP12 | -
(No14) | 4.6296e-05 prot_Q0Z7S8 [extracellular] + pmet_HMR_0288 [extracellular] → (13Z)-eicosenoic acid [cytosol] | several | - | FABP9 | -
(arm) | (13Z)-octadecenoic acid → pmet_HMR_0254 | extracellular | - | SLC27A6 or FABP3 or SLC27A1 or CD36 or SLC27A3 or FABP2 or FABP1 or FABP7 or FABP5 or SLC27A4 or FABP6 or FABP4 or FABP12 or FABP9 or ENSG00000263163 | -
(No1) | 4.6296e-05 prot_Q9Y2P4 [extracellular] + pmet_HMR_0254 [extracellular] → (13Z)-octadecenoic acid [cytosol] | several | - | SLC27A6 | -
HMR 0257 | (13Z)-octadecenoic acid [cytosol] + ATP [cytosol] + H2O [cytosol] → (13Z)-octadecenoic acid [extracellular] + ADP [cytosol] + Pi [cytosol] | several | - | ABCA1 | -
(No2) | 4.6296e-05 prot_P05413 [extracellular] + pmet_HMR_0254 [extracellular] → (13Z)-octadecenoic acid [cytosol] | several | - | FABP3 | -
(No3) | 4.6296e-05 prot_Q6PCB7 [extracellular] + pmet_HMR_0254 [extracellular] → (13Z)-octadecenoic acid [cytosol] | several | - | SLC27A1 | -
(No4) | 4.6296e-05 prot_P16671 [extracellular] + pmet_HMR_0254 [extracellular] → (13Z)-octadecenoic acid [cytosol] | several | - | CD36 | -
(No5) | 4.6296e-05 prot_Q5K4L6 [extracellular] + pmet_HMR_0254 [extracellular] → (13Z)-octadecenoic acid [cytosol] | several | - | SLC27A3 | -
(No6) | 4.6296e-05 prot_P12104 [extracellular] + pmet_HMR_0254 [extracellular] → (13Z)-octadecenoic acid [cytosol] | several | - | FABP2 | -
(No7) | 4.6296e-05 prot_P07148 [extracellular] + pmet_HMR_0254 [extracellular] → (13Z)-octadecenoic acid [cytosol] | several | - | FABP1 | -
(No8) | 4.6296e-05 prot_O15540 [extracellular] + pmet_HMR_0254 [extracellular] → (13Z)-octadecenoic acid [cytosol] | several | - | FABP7 | -
(No9) | 4.6296e-05 prot_Q01469 [extracellular] + pmet_HMR_0254 [extracellular] → (13Z)-octadecenoic acid [cytosol] | several | - | FABP5 | -
(No10) | 4.6296e-05 prot_Q6P1M0 [extracellular] + pmet_HMR_0254 [extracellular] → (13Z)-octadecenoic acid [cytosol] | several | - | SLC27A4 | -
(No11) | 4.6296e-05 prot_P51161 [extracellular] + pmet_HMR_0254 [extracellular] → (13Z)-octadecenoic acid [cytosol] | several | - | FABP6 | -
(No12) | 4.6296e-05 prot_P15090 [extracellular] + pmet_HMR_0254 [extracellular] → (13Z)-octadecenoic acid [cytosol] | several | - | FABP4 | -
(No13) | 4.6296e-05 prot_A6NFH5 [extracellular] + pmet_HMR_0254 [extracellular] → (13Z)-octadecenoic acid [cytosol] | several | - | FABP12 | -
(No14) | 4.6296e-05 prot_Q0Z7S8 [extracellular] + pmet_HMR_0254 [extracellular] → (13Z)-octadecenoic acid [cytosol] | several | - | FABP9 | -
(arm) | (13Z,16Z)-docosadienoic acid → pmet_HMR_0432 | extracellular | - | SLC27A6 or FABP3 or SLC27A1 or CD36 or SLC27A3 or FABP2 or FABP1 or FABP7 or FABP5 or SLC27A4 or FABP6 or FABP4 or FABP12 or FABP9 or ENSG00000263163 | -
(No1) | 4.6296e-05 prot_Q9Y2P4 [extracellular] + pmet_HMR_0432 [extracellular] → (13Z,16Z)-docosadienoic acid [cytosol] | several | - | SLC27A6 | -
HMR 0435 | (13Z,16Z)-docosadienoic acid [cytosol] + ATP [cytosol] + H2O [cytosol] → (13Z,16Z)-docosadienoic acid [extracellular] + ADP [cytosol] + Pi [cytosol] | several | - | ABCA1 | -
(No2) | 4.6296e-05 prot_P05413 [extracellular] + pmet_HMR_0432 [extracellular] → (13Z,16Z)-docosadienoic acid [cytosol] | several | - | FABP3 | -
(No3) | 4.6296e-05 prot_Q6PCB7 [extracellular] + pmet_HMR_0432 [extracellular] → (13Z,16Z)-docosadienoic acid [cytosol] | several | - | SLC27A1 | -
(No4) | 4.6296e-05 prot_P16671 [extracellular] + pmet_HMR_0432 [extracellular] → (13Z,16Z)-docosadienoic acid [cytosol] | several | - | CD36 | -
(No5) | 4.6296e-05 prot_Q5K4L6 [extracellular] + pmet_HMR_0432 [extracellular] → (13Z,16Z)-docosadienoic acid [cytosol] | several | - | SLC27A3 | -
(No6) | 4.6296e-05 prot_P12104 [extracellular] + pmet_HMR_0432 [extracellular] → (13Z,16Z)-docosadienoic acid [cytosol] | several | - | FABP2 | -
(No7) | 4.6296e-05 prot_P07148 [extracellular] + pmet_HMR_0432 [extracellular] → (13Z,16Z)-docosadienoic acid [cytosol] | several | - | FABP1 | -
(No8) | 4.6296e-05 prot_O15540 [extracellular] + pmet_HMR_0432 [extracellular] → (13Z,16Z)-docosadienoic acid [cytosol] | several | - | FABP7 | -
(No9) | 4.6296e-05 prot_Q01469 [extracellular] + pmet_HMR_0432 [extracellular] → (13Z,16Z)-docosadienoic acid [cytosol] | several | - | FABP5 | -
(No10) | 4.6296e-05 prot_Q6P1M0 [extracellular] + pmet_HMR_0432 [extracellular] → (13Z,16Z)-docosadienoic acid [cytosol] | several | - | SLC27A4 | -
(No11) | 4.6296e-05 prot_P51161 [extracellular] + pmet_HMR_0432 [extracellular] → (13Z,16Z)-docosadienoic acid [cytosol] | several | - | FABP6 | -
(No12) | 4.6296e-05 prot_P15090 [extracellular] + pmet_HMR_0432 [extracellular] → (13Z,16Z)-docosadienoic acid [cytosol] | several | - | FABP4 | -
(No13) | 4.6296e-05 prot_A6NFH5 [extracellular] + pmet_HMR_0432 [extracellular] → (13Z,16Z)-docosadienoic acid [cytosol] | several | - | FABP12 | -
(No14) | 4.6296e-05 prot_Q0Z7S8 [extracellular] + pmet_HMR_0432 [extracellular] → (13Z,16Z)-docosadienoic acid [cytosol] | several | - | FABP9 | -
(arm) | (4Z,7Z,10Z,13Z,16Z)-DPA → pmet_HMR_0424 | extracellular | - | SLC27A6 or FABP3 or SLC27A1 or CD36 or SLC27A3 or FABP2 or FABP1 or FABP7 or FABP5 or SLC27A4 or FABP6 or FABP4 or FABP12 or FABP9 or ENSG00000263163 | -
(No1) | 4.6296e-05 prot_Q9Y2P4 [extracellular] + pmet_HMR_0424 [extracellular] → (4Z,7Z,10Z,13Z,16Z)-DPA [cytosol] | several | - | SLC27A6 | -
HMR 0427 | (4Z,7Z,10Z,13Z,16Z)-DPA [cytosol] + ATP [cytosol] + H2O [cytosol] → (4Z,7Z,10Z,13Z,16Z)-DPA [extracellular] + ADP [cytosol] + Pi [cytosol] | several | - | ABCA1 | -
(No2) | 4.6296e-05 prot_P05413 [extracellular] + pmet_HMR_0424 [extracellular] → (4Z,7Z,10Z,13Z,16Z)-DPA [cytosol] | several | - | FABP3 | -
(No3) | 4.6296e-05 prot_Q6PCB7 [extracellular] + pmet_HMR_0424 [extracellular] → (4Z,7Z,10Z,13Z,16Z)-DPA [cytosol] | several | - | SLC27A1 | -
(No4) | 4.6296e-05 prot_P16671 [extracellular] + pmet_HMR_0424 [extracellular] → (4Z,7Z,10Z,13Z,16Z)-DPA [cytosol] | several | - | CD36 | -
(No5) | 4.6296e-05 prot_Q5K4L6 [extracellular] + pmet_HMR_0424 [extracellular] → (4Z,7Z,10Z,13Z,16Z)-DPA [cytosol] | several | - | SLC27A3 | -
(No6) | 4.6296e-05 prot_P12104 [extracellular] + pmet_HMR_0424 [extracellular] → (4Z,7Z,10Z,13Z,16Z)-DPA [cytosol] | several | - | FABP2 | -
(No7) | 4.6296e-05 prot_P07148 [extracellular] + pmet_HMR_0424 [extracellular] → (4Z,7Z,10Z,13Z,16Z)-DPA [cytosol] | several | - | FABP1 | -
(No8) | 4.6296e-05 prot_O15540 [extracellular] + pmet_HMR_0424 [extracellular] → (4Z,7Z,10Z,13Z,16Z)-DPA [cytosol] | several | - | FABP7 | -
(No9) | 4.6296e-05 prot_Q01469 [extracellular] + pmet_HMR_0424 [extracellular] → (4Z,7Z,10Z,13Z,16Z)-DPA [cytosol] | several | - | FABP5 | -
(No10) | 4.6296e-05 prot_Q6P1M0 [extracellular] + pmet_HMR_0424 [extracellular] → (4Z,7Z,10Z,13Z,16Z)-DPA [cytosol] | several | - | SLC27A4 | -
(No11) | 4.6296e-05 prot_P51161 [extracellular] + pmet_HMR_0424 [extracellular] → (4Z,7Z,10Z,13Z,16Z)-DPA [cytosol] | several | - | FABP6 | -
(No12) | 4.6296e-05 prot_P15090 [extracellular] + pmet_HMR_0424 [extracellular] → (4Z,7Z,10Z,13Z,16Z)-DPA [cytosol] | several | - | FABP4 | -
(No13) | 4.6296e-05 prot_A6NFH5 [extracellular] + pmet_HMR_0424 [extracellular] → (4Z,7Z,10Z,13Z,16Z)-DPA [cytosol] | several | - | FABP12 | -
(No14) | 4.6296e-05 prot_Q0Z7S8 [extracellular] + pmet_HMR_0424 [extracellular] → (4Z,7Z,10Z,13Z,16Z)-DPA [cytosol] | several | - | FABP9 | -
(arm) | (6Z,9Z)-octadecadienoic acid → pmet_HMR_0274 | extracellular | - | SLC27A6 or FABP3 or SLC27A1 or CD36 or SLC27A3 or FABP2 or FABP1 or FABP7 or FABP5 or SLC27A4 or FABP6 or FABP4 or FABP12 or FABP9 or ENSG00000263163 | -
(No1) | 4.6296e-05 prot_Q9Y2P4 [extracellular] + pmet_HMR_0274 [extracellular] → (6Z,9Z)-octadecadienoic acid [cytosol] | several | - | SLC27A6 | -
HMR 0277 | (6Z,9Z)-octadecadienoic acid [cytosol] + ATP [cytosol] + H2O [cytosol] → (6Z,9Z)-octadecadienoic acid [extracellular] + ADP [cytosol] + Pi [cytosol] | several | - | ABCA1 | -
(No2) | 4.6296e-05 prot_P05413 [extracellular] + pmet_HMR_0274 [extracellular] → (6Z,9Z)-octadecadienoic acid [cytosol] | several | - | FABP3 | -
(No3) | 4.6296e-05 prot_Q6PCB7 [extracellular] + pmet_HMR_0274 [extracellular] → (6Z,9Z)-octadecadienoic acid [cytosol] | several | - | SLC27A1 | -
(No4) | 4.6296e-05 prot_P16671 [extracellular] + pmet_HMR_0274 [extracellular] → (6Z,9Z)-octadecadienoic acid [cytosol] | several | - | CD36 | -
(No5) | 4.6296e-05 prot_Q5K4L6 [extracellular] + pmet_HMR_0274 [extracellular] → (6Z,9Z)-octadecadienoic acid [cytosol] | several | - | SLC27A3 | -
(No6) | 4.6296e-05 prot_P12104 [extracellular] + pmet_HMR_0274 [extracellular] → (6Z,9Z)-octadecadienoic acid [cytosol] | several | - | FABP2 | -
(No7) | 4.6296e-05 prot_P07148 [extracellular] + pmet_HMR_0274 [extracellular] → (6Z,9Z)-octadecadienoic acid [cytosol] | several | - | FABP1 | -
(No8) | 4.6296e-05 prot_O15540 [extracellular] + pmet_HMR_0274 [extracellular] → (6Z,9Z)-octadecadienoic acid [cytosol] | several | - | FABP7 | -
(No9) | 4.6296e-05 prot_Q01469 [extracellular] + pmet_HMR_0274 [extracellular] → (6Z,9Z)-octadecadienoic acid [cytosol] | several | - | FABP5 | -
(No10) | 4.6296e-05 prot_Q6P1M0 [extracellular] + pmet_HMR_0274 [extracellular] → (6Z,9Z)-octadecadienoic acid [cytosol] | several | - | SLC27A4 | -
(No11) | 4.6296e-05 prot_P51161 [extracellular] + pmet_HMR_0274 [extracellular] → (6Z,9Z)-octadecadienoic acid [cytosol] | several | - | FABP6 | -
(No12) | 4.6296e-05 prot_P15090 [extracellular] + pmet_HMR_0274 [extracellular] → (6Z,9Z)-octadecadienoic acid [cytosol] | several | - | FABP4 | -
(No13) | 4.6296e-05 prot_A6NFH5 [extracellular] + pmet_HMR_0274 [extracellular] → (6Z,9Z)-octadecadienoic acid [cytosol] | several | - | FABP12 | -
(No14) | 4.6296e-05 prot_Q0Z7S8 [extracellular] + pmet_HMR_0274 [extracellular] → (6Z,9Z)-octadecadienoic acid [cytosol] | several | - | FABP9 | -
(arm) | (6Z,9Z,12Z,15Z,18Z)-TPA → pmet_HMR_0420 | extracellular | - | SLC27A6 or FABP3 or SLC27A1 or CD36 or SLC27A3 or FABP2 or FABP1 or FABP7 or FABP5 or SLC27A4 or FABP6 or FABP4 or FABP12 or FABP9 or ENSG00000263163 | -
(No1) | 4.6296e-05 prot_Q9Y2P4 [extracellular] + pmet_HMR_0420 [extracellular] → (6Z,9Z,12Z,15Z,18Z)-TPA [cytosol] | several | - | SLC27A6 | -
HMR 0423 | (6Z,9Z,12Z,15Z,18Z)-TPA [cytosol] + ATP [cytosol] + H2O [cytosol] → (6Z,9Z,12Z,15Z,18Z)-TPA [extracellular] + ADP [cytosol] + Pi [cytosol] | several | - | ABCA1 | -
(No2) | 4.6296e-05 prot_P05413 [extracellular] + pmet_HMR_0420 [extracellular] → (6Z,9Z,12Z,15Z,18Z)-TPA [cytosol] | several | - | FABP3 | -
(No3) | 4.6296e-05 prot_Q6PCB7 [extracellular] + pmet_HMR_0420 [extracellular] → (6Z,9Z,12Z,15Z,18Z)-TPA [cytosol] | several | - | SLC27A1 | -
(No4) | 4.6296e-05 prot_P16671 [extracellular] + pmet_HMR_0420 [extracellular] → (6Z,9Z,12Z,15Z,18Z)-TPA [cytosol] | several | - | CD36 | -
(No5) | 4.6296e-05 prot_Q5K4L6 [extracellular] + pmet_HMR_0420 [extracellular] → (6Z,9Z,12Z,15Z,18Z)-TPA [cytosol] | several | - | SLC27A3 | -
(No6) | 4.6296e-05 prot_P12104 [extracellular] + pmet_HMR_0420 [extracellular] → (6Z,9Z,12Z,15Z,18Z)-TPA [cytosol] | several | - | FABP2 | -
(No7) | 4.6296e-05 prot_P07148 [extracellular] + pmet_HMR_0420 [extracellular] → (6Z,9Z,12Z,15Z,18Z)-TPA [cytosol] | several | - | FABP1 | -
(No8) | 4.6296e-05 prot_O15540 [extracellular] + pmet_HMR_0420 [extracellular] → (6Z,9Z,12Z,15Z,18Z)-TPA [cytosol] | several | - | FABP7 | -
(No9) | 4.6296e-05 prot_Q01469 [extracellular] + pmet_HMR_0420 [extracellular] → (6Z,9Z,12Z,15Z,18Z)-TPA [cytosol] | several | - | FABP5 | -
(No10) | 4.6296e-05 prot_Q6P1M0 [extracellular] + pmet_HMR_0420 [extracellular] → (6Z,9Z,12Z,15Z,18Z)-TPA [cytosol] | several | - | SLC27A4 | -
(No11) | 4.6296e-05 prot_P51161 [extracellular] + pmet_HMR_0420 [extracellular] → (6Z,9Z,12Z,15Z,18Z)-TPA [cytosol] | several | - | FABP6 | -
(No12) | 4.6296e-05 prot_P15090 [extracellular] + pmet_HMR_0420 [extracellular] → (6Z,9Z,12Z,15Z,18Z)-TPA [cytosol] | several | - | FABP4 | -
(No13) | 4.6296e-05 prot_A6NFH5 [extracellular] + pmet_HMR_0420 [extracellular] → (6Z,9Z,12Z,15Z,18Z)-TPA [cytosol] | several | - | FABP12 | -
(No14) | 4.6296e-05 prot_Q0Z7S8 [extracellular] + pmet_HMR_0420 [extracellular] → (6Z,9Z,12Z,15Z,18Z)-TPA [cytosol] | several | - | FABP9 | -
(arm) | (6Z,9Z,12Z,15Z,18Z,21Z)-THA → pmet_HMR_0372 | extracellular | - | SLC27A6 or FABP3 or SLC27A1 or CD36 or SLC27A3 or FABP2 or FABP1 or FABP7 or FABP5 or SLC27A4 or FABP6 or FABP4 or FABP12 or FABP9 or ENSG00000263163 | -
(No1) | 4.6296e-05 prot_Q9Y2P4 [extracellular] + pmet_HMR_0372 [extracellular] → (6Z,9Z,12Z,15Z,18Z,21Z)-THA [cytosol] | several | - | SLC27A6 | -
HMR 0375 | (6Z,9Z,12Z,15Z,18Z,21Z)-THA [cytosol] + ATP [cytosol] + H2O [cytosol] → (6Z,9Z,12Z,15Z,18Z,21Z)-THA [extracellular] + ADP [cytosol] + Pi [cytosol] | several | - | ABCA1 | -
(No2) | 4.6296e-05 prot_P05413 [extracellular] + pmet_HMR_0372 [extracellular] → (6Z,9Z,12Z,15Z,18Z,21Z)-THA [cytosol] | several | - | FABP3 | -
(No3) | 4.6296e-05 prot_Q6PCB7 [extracellular] + pmet_HMR_0372 [extracellular] → (6Z,9Z,12Z,15Z,18Z,21Z)-THA [cytosol] | several | - | SLC27A1 | -
(No4) | 4.6296e-05 prot_P16671 [extracellular] + pmet_HMR_0372 [extracellular] → (6Z,9Z,12Z,15Z,18Z,21Z)-THA [cytosol] | several | - | CD36 | -
(No5) | 4.6296e-05 prot_Q5K4L6 [extracellular] + pmet_HMR_0372 [extracellular] → (6Z,9Z,12Z,15Z,18Z,21Z)-THA [cytosol] | several | - | SLC27A3 | -
(No6) | 4.6296e-05 prot_P12104 [extracellular] + pmet_HMR_0372 [extracellular] → (6Z,9Z,12Z,15Z,18Z,21Z)-THA [cytosol] | several | - | FABP2 | -
(No7) | 4.6296e-05 prot_P07148 [extracellular] + pmet_HMR_0372 [extracellular] → (6Z,9Z,12Z,15Z,18Z,21Z)-THA [cytosol] | several | - | FABP1 | -
(No8) | 4.6296e-05 prot_O15540 [extracellular] + pmet_HMR_0372 [extracellular] → (6Z,9Z,12Z,15Z,18Z,21Z)-THA [cytosol] | several | - | FABP7 | -
(No9) | 4.6296e-05 prot_Q01469 [extracellular] + pmet_HMR_0372 [extracellular] → (6Z,9Z,12Z,15Z,18Z,21Z)-THA [cytosol] | several | - | FABP5 | -
(No10) | 4.6296e-05 prot_Q6P1M0 [extracellular] + pmet_HMR_0372 [extracellular] → (6Z,9Z,12Z,15Z,18Z,21Z)-THA [cytosol] | several | - | SLC27A4 | -
(No11) | 4.6296e-05 prot_P51161 [extracellular] + pmet_HMR_0372 [extracellular] → (6Z,9Z,12Z,15Z,18Z,21Z)-THA [cytosol] | several | - | FABP6 | -
(No12) | 4.6296e-05 prot_P15090 [extracellular] + pmet_HMR_0372 [extracellular] → (6Z,9Z,12Z,15Z,18Z,21Z)-THA [cytosol] | several | - | FABP4 | -
(No13) | 4.6296e-05 prot_A6NFH5 [extracellular] + pmet_HMR_0372 [extracellular] → (6Z,9Z,12Z,15Z,18Z,21Z)-THA [cytosol] | several | - | FABP12 | -
(No14) | 4.6296e-05 prot_Q0Z7S8 [extracellular] + pmet_HMR_0372 [extracellular] → (6Z,9Z,12Z,15Z,18Z,21Z)-THA [cytosol] | several | - | FABP9 | -
(arm) | (7Z)-octadecenoic acid → pmet_HMR_0270 | extracellular | - | SLC27A6 or FABP3 or SLC27A1 or CD36 or SLC27A3 or FABP2 or FABP1 or FABP7 or FABP5 or SLC27A4 or FABP6 or FABP4 or FABP12 or FABP9 or ENSG00000263163 | -
(No1) | 4.6296e-05 prot_Q9Y2P4 [extracellular] + pmet_HMR_0270 [extracellular] → (7Z)-octadecenoic acid [cytosol] | several | - | SLC27A6 | -
HMR 0273 | (7Z)-octadecenoic acid [cytosol] + ATP [cytosol] + H2O [cytosol] → (7Z)-octadecenoic acid [extracellular] + ADP [cytosol] + Pi [cytosol] | several | - | ABCA1 | -
(No2) | 4.6296e-05 prot_P05413 [extracellular] + pmet_HMR_0270 [extracellular] → (7Z)-octadecenoic acid [cytosol] | several | - | FABP3 | -
(No3) | 4.6296e-05 prot_Q6PCB7 [extracellular] + pmet_HMR_0270 [extracellular] → (7Z)-octadecenoic acid [cytosol] | several | - | SLC27A1 | -
(No4) | 4.6296e-05 prot_P16671 [extracellular] + pmet_HMR_0270 [extracellular] → (7Z)-octadecenoic acid [cytosol] | several | - | CD36 | -
(No5) | 4.6296e-05 prot_Q5K4L6 [extracellular] + pmet_HMR_0270 [extracellular] → (7Z)-octadecenoic acid [cytosol] | several | - | SLC27A3 | -
(No6) | 4.6296e-05 prot_P12104 [extracellular] + pmet_HMR_0270 [extracellular] → (7Z)-octadecenoic acid [cytosol] | several | - | FABP2 | -
(No7) | 4.6296e-05 prot_P07148 [extracellular] + pmet_HMR_0270 [extracellular] → (7Z)-octadecenoic acid [cytosol] | several | - | FABP1 | -
(No8) | 4.6296e-05 prot_O15540 [extracellular] + pmet_HMR_0270 [extracellular] → (7Z)-octadecenoic acid [cytosol] | several | - | FABP7 | -
(No9) | 4.6296e-05 prot_Q01469 [extracellular] + pmet_HMR_0270 [extracellular] → (7Z)-octadecenoic acid [cytosol] | several | - | FABP5 | -
(No10) | 4.6296e-05 prot_Q6P1M0 [extracellular] + pmet_HMR_0270 [extracellular] → (7Z)-octadecenoic acid [cytosol] | several | - | SLC27A4 | -
(No11) | 4.6296e-05 prot_P51161 [extracellular] + pmet_HMR_0270 [extracellular] → (7Z)-octadecenoic acid [cytosol] | several | - | FABP6 | -
(No12) | 4.6296e-05 prot_P15090 [extracellular] + pmet_HMR_0270 [extracellular] → (7Z)-octadecenoic acid [cytosol] | several | - | FABP4 | -
(No13) | 4.6296e-05 prot_A6NFH5 [extracellular] + pmet_HMR_0270 [extracellular] → (7Z)-octadecenoic acid [cytosol] | several | - | FABP12 | -
(No14) | 4.6296e-05 prot_Q0Z7S8 [extracellular] + pmet_HMR_0270 [extracellular] → (7Z)-octadecenoic acid [cytosol] | several | - | FABP9 | -
(arm) | (7Z)-tetradecenoic acid → pmet_HMR_0203 | extracellular | - | SLC27A6 or FABP3 or SLC27A1 or CD36 or SLC27A3 or FABP2 or FABP1 or FABP7 or FABP5 or SLC27A4 or FABP6 or FABP4 or FABP12 or FABP9 or ENSG00000263163 | -
(No1) | 4.6296e-05 prot_Q9Y2P4 [extracellular] + pmet_HMR_0203 [extracellular] → (7Z)-tetradecenoic acid [cytosol] | several | - | SLC27A6 | -
HMR 0207 | (7Z)-tetradecenoic acid [cytosol] + ATP [cytosol] + H2O [cytosol] → (7Z)-tetradecenoic acid [extracellular] + ADP [cytosol] + Pi [cytosol] | several | - | ABCA1 | -
(No2) | 4.6296e-05 prot_P05413 [extracellular] + pmet_HMR_0203 [extracellular] → (7Z)-tetradecenoic acid [cytosol] | several | - | FABP3 | -
(No3) | 4.6296e-05 prot_Q6PCB7 [extracellular] + pmet_HMR_0203 [extracellular] → (7Z)-tetradecenoic acid [cytosol] | several | - | SLC27A1 | -
(No4) | 4.6296e-05 prot_P16671 [extracellular] + pmet_HMR_0203 [extracellular] → (7Z)-tetradecenoic acid [cytosol] | several | - | CD36 | -
(No5) | 4.6296e-05 prot_Q5K4L6 [extracellular] + pmet_HMR_0203 [extracellular] → (7Z)-tetradecenoic acid [cytosol] | several | - | SLC27A3 | -
(No6) | 4.6296e-05 prot_P12104 [extracellular] + pmet_HMR_0203 [extracellular] → (7Z)-tetradecenoic acid [cytosol] | several | - | FABP2 | -
(No7) | 4.6296e-05 prot_P07148 [extracellular] + pmet_HMR_0203 [extracellular] → (7Z)-tetradecenoic acid [cytosol] | several | - | FABP1 | -
(No8) | 4.6296e-05 prot_O15540 [extracellular] + pmet_HMR_0203 [extracellular] → (7Z)-tetradecenoic acid [cytosol] | several | - | FABP7 | -
(No9) | 4.6296e-05 prot_Q01469 [extracellular] + pmet_HMR_0203 [extracellular] → (7Z)-tetradecenoic acid [cytosol] | several | - | FABP5 | -
(No10) | 4.6296e-05 prot_Q6P1M0 [extracellular] + pmet_HMR_0203 [extracellular] → (7Z)-tetradecenoic acid [cytosol] | several | - | SLC27A4 | -
(No11) | 4.6296e-05 prot_P51161 [extracellular] + pmet_HMR_0203 [extracellular] → (7Z)-tetradecenoic acid [cytosol] | several | - | FABP6 | -
(No12) | 4.6296e-05 prot_P15090 [extracellular] + pmet_HMR_0203 [extracellular] → (7Z)-tetradecenoic acid [cytosol] | several | - | FABP4 | -
(No13) | 4.6296e-05 prot_A6NFH5 [extracellular] + pmet_HMR_0203 [extracellular] → (7Z)-tetradecenoic acid [cytosol] | several | - | FABP12 | -
(No14) | 4.6296e-05 prot_Q0Z7S8 [extracellular] + pmet_HMR_0203 [extracellular] → (7Z)-tetradecenoic acid [cytosol] | several | - | FABP9 | -
(arm) | (9E)-tetradecenoic acid → pmet_HMR_0199 | extracellular | - | SLC27A6 or FABP3 or SLC27A1 or CD36 or SLC27A3 or FABP2 or FABP1 or FABP7 or FABP5 or SLC27A4 or FABP6 or FABP4 or FABP12 or FABP9 or ENSG00000263163 | -
(No1) | 4.6296e-05 prot_Q9Y2P4 [extracellular] + pmet_HMR_0199 [extracellular] → (9E)-tetradecenoic acid [cytosol] | several | - | SLC27A6 | -
HMR_0202 | (9E)-tetradecenoic acid [cytosol] + ATP [cytosol] + H2O [cytosol] → (9E)-tetradecenoic acid [extracellular] + ADP [cytosol] + Pi [cytosol] | several | - | ABCA1 | -
Active Transport of Tetradecenoate (N-C14:1) | (9E)-tetradecenoic acid [cytosol] + ATP [cytosol] + H2O [cytosol] → (9E)-tetradecenoic acid [extracellular] + ADP [cytosol] + H+ [cytosol] + Pi [cytosol] | several | - | - | -
(No2) | 4.6296e-05 prot_P05413 [extracellular] + pmet_HMR_0199 [extracellular] → (9E)-tetradecenoic acid [cytosol] | several | - | FABP3 | -
(No3) | 4.6296e-05 prot_Q6PCB7 [extracellular] + pmet_HMR_0199 [extracellular] → (9E)-tetradecenoic acid [cytosol] | several | - | SLC27A1 | -
(No4) | 4.6296e-05 prot_P16671 [extracellular] + pmet_HMR_0199 [extracellular] → (9E)-tetradecenoic acid [cytosol] | several | - | CD36 | -
(No5) | 4.6296e-05 prot_Q5K4L6 [extracellular] + pmet_HMR_0199 [extracellular] → (9E)-tetradecenoic acid [cytosol] | several | - | SLC27A3 | -
(No6) | 4.6296e-05 prot_P12104 [extracellular] + pmet_HMR_0199 [extracellular] → (9E)-tetradecenoic acid [cytosol] | several | - | FABP2 | -